GCF_001423985 (apachecolab/GEM-Generation-Pipeline): Sterol Biosynthesis
Organism: an organism or community that the file does not name
7 reactions and 3 genes.
The model file names no subsystems; reactions are grouped by the subsystem or pathway that their identifiers have in BiGG, VMH, KEGG or MetaCyc, so a group may be only a fragment of its pathway.

reaction | equation | compartment | EC | gene rule | PMID
HMGCOAR: Hydroxymethylglutaryl CoA reductase | CoA + R Mevalonate + 2 NADP+ <=> 2 H+ + Hydroxymethylglutaryl CoA + 2 NADPH | cytosol | 1.1.1.34 | WP_056072181.1 | -
MEVK1: Mevalonate kinase  atp | ATP + R Mevalonate => R 5 Phosphomevalonate + ADP + H+ | cytosol | 2.7.1.36 | WP_056072098.1 | -
PMEVK: Phosphomevalonate kinase | R 5 Phosphomevalonate + ATP => R 5 Diphosphomevalonate + ADP | cytosol | 2.7.4.2 | - | -
DPMVD: Diphosphomevalonate decarboxylase | R 5 Diphosphomevalonate + ATP => ADP + CO2 + Isopentenyl diphosphate + Phosphate | cytosol | 4.1.1.33 | WP_056072100.1 | -
MEVK2: Mevalonate kinase  ctp | CTP + R Mevalonate => R 5 Phosphomevalonate + CDP + H+ | cytosol | 2.7.1.36 | WP_056072098.1 | -
MEVK3: Mevalonate kinase  gtp | GTP + R Mevalonate => R 5 Phosphomevalonate + GDP + H+ | cytosol | 2.7.1.36 | WP_056072098.1 | -
MEVK4: Mevalonate kinase  utp | R Mevalonate + UTP => R 5 Phosphomevalonate + H+ + UDP | cytosol | 2.7.1.36 | WP_056072098.1 | -

Genes: WP_056072100.1, WP_056072181.1, WP_056072098.1